Path2Models BMID000000141406: Reactions with no subsystem (part 8 of 10)
Organism: Wolbachia pipientis wMel
1321 reactions and 1771 genes.

- H2O + NADP(+) + trans-caffeate <=> H(+) + dioxygen + trans-4-coumarate + NADPH in the intracellular. MNXR21180_i, no gene assigned.
- trans-4-coumarate <=> 2,4-dihydroxycinnamate: C9H7O4 in the intracellular. RXN-9260, no gene assigned.
- H(+) + 2,4-dihydroxycinnamate: C9H7O4 <=> umbelliferone + H2O in the intracellular. RXN-9261, no gene assigned.
- umbelliferone + H2O <=> 2 H(+) + esculetin in the intracellular. RXN-9262, no gene assigned.
- 2-hydroxycaffeate: C9H7O5 <=> esculetin in the intracellular. RXN-9268, no gene assigned.
- 2 H(+) + 3-(4-hydroxyphenyl)pyruvate + dioxygen <=> CO(2) + H2O + 4-hydroxyphenylacetate in the intracellular. MNXR19259_i (EC 1.2.3.13), no gene assigned.
- H(+) + pyruvate <=> CO(2) + acetaldehyde in the intracellular. pyruvate carboxy-lyase (acetaldehyde-forming) (EC 4.1.1.1, 4.1.1.7, 4.1.1.72, 4.1.1.74, 4.1.1.82), no gene assigned.
- 2-amino-3-hydroxybutanoic acid <=> glycine + acetaldehyde in the intracellular. MNXR63891_i (EC 4.1.2.5), encoded by MetaCyc_FBGN0039094_MONOMER.
- glycine + a [glycine-cleavage complex H protein] N6-lipoyl-L-lysine <=> a [glycine-cleavage complex H protein] N6-aminomethyldihydrolipoyl-L-lysine + CO(2) in the intracellular. MNXR20389_i (EC 1.4.4.2), encoded by MetaCyc_FBGN0037801_MONOMER.
- H(+) + 4-methyl-2-oxopentanoate + an [apo BCAA dehydrogenase E2 protein] N6-lipoyl-L-lysine <=> a [apo BCAA dehydrogenase E2 protein] N6-S-[3-methylbutanoyl]dihydrolipoyl-L-lysine + CO(2) in the intracellular. MNXR61998_i (EC 1.2.4.4), encoded by MetaCyc_FBGN0039993_MONOMER or MetaCyc_FBGN0037709_MONOMER.
- H(+) + a decanoyl-[acp] + malonyl-CoA <=> CoA + CO(2) + a 3-oxo-dodecanoyl-[acp] in the intracellular. MNXR63795_i (EC 2.3.1.41), encoded by MetaCyc_FBGN0037356_MONOMER or MetaCyc_FBGN0042627_MONOMER.
- H(+) + NADPH + a 3-oxo-dodecanoyl-[acp] <=> a (R)-3-hydroxydodecanoyl-[acp] + NADP(+) in the intracellular. MNXR23874_i (EC 1.1.1.100), no gene assigned.
- H2O + a trans dodec-2-enoyl-[acp] <=> a (R)-3-hydroxydodecanoyl-[acp] in the intracellular. MNXR23875_i (EC 4.2.1.59), no gene assigned.
- H(+) + zymosterone + NADPH <=> NADP(+) + zymosterol in the intracellular. MNXR1028_i (EC 1.1.1.270, 1.1.1.51), no gene assigned.
- 2 H2O + NADP(+) + 14-oxolanosterol <=> H(+) + dioxygen + NADPH + 14-hydroxylanosterol in the intracellular. MNXR5779_i, no gene assigned.
- 2 H(+) + 2 superoxide <=> hydrogen peroxide + dioxygen in the intracellular. superoxide:superoxide oxidoreductase (EC 1.15.1.1), encoded by MetaCyc_FBGN0002873_MONOMER or MetaCyc_FBGN0003462_MONOMER or MetaCyc_FBGN0010213_MONOMER or MetaCyc_FBGN0033631_MONOMER.
- 2 H(+) + 2 ferrocytochrome b5 + CMP-N-acetyl-beta-neuraminate + dioxygen <=> 2 ferricytochrome b5 + H2O + CMP-N-glycoloylneuraminate in the intracellular. MNXR36708_i (EC 1.14.18.2), no gene assigned.
- H2O + octan-1-ol + an oxidized rubredoxin <=> dioxygen + octane + a reduced rubredoxin in the intracellular. Octane,reduced-rubredoxin:oxygen 1-oxidoreductase (EC 1.14.15.3), no gene assigned.
- 2 H2O + 4 ferricytochrome c <=> 4 a reduced c-type cytochrome + dioxygen in the intracellular. MNXR61914_i (EC 1.9.3.1), encoded by MetaCyc_FBGN0031066_MONOMER or MetaCyc_FBGN0042132_MONOMER or MetaCyc_FBGN0019624_MONOMER or MetaCyc_FBGN0037579_MONOMER or MetaCyc_FBGN0040529_MONOMER or MetaCyc_FBGN0036830_MONOMER or MetaCyc_FBGN0037097_MONOMER or MetaCyc_FBGN0013674_MONOMER or MetaCyc_FBGN0013675_MONOMER or MetaCyc_FBGN0013676_MONOMER or MetaCyc_FBGN0033020_MONOMER or MetaCyc_FBGN0034877_MONOMER or MetaCyc_FBGN0040773_MONOMER or MetaCyc_FBGN0050093_MONOMER or MetaCyc_FBGN0015031_MONOMER or MetaCyc_FBGN0031830_MONOMER or MetaCyc_FBGN0031831_MONOMER or MetaCyc_FBGN0032833_MONOMER or MetaCyc_FBGN0051644_MONOMER.
- H2O + 2 ferricytochrome c + HSO(3)(-) <=> 2 a reduced c-type cytochrome + sulfate in the intracellular. MNXR64192_i (EC 1.8.2.1), no gene assigned.
- H(+) + phenol + sulfate <=> aryl sulfate + H2O in the intracellular. aryl-sulfate sulfohydrolase (EC 3.1.6.1), encoded by MetaCyc_FBGN0000122_MONOMER.
- phenol + 3'-phosphoadenosine-5'-phosphosulfate <=> aryl sulfate + adenosine 3',5'-bisphosphate in the intracellular. 3'-Phosphoadenylylsulfate:phenol sulfotransferase (EC 2.8.2.1), encoded by MetaCyc_FBGN0037665_MONOMER.
- H(+) + adenosine 3',5'-bisphosphate + [heparan sulfate]-α-D-N-sulfoglucosamine-3-O-sulfate <=> 3'-phosphoadenosine-5'-phosphosulfate + [heparan sulfate]-α-D-N-sulfoglucosamine in the intracellular. MNXR19602_i (EC 2.8.2.23, 2.8.2.29), encoded by MetaCyc_FBGN0024230_MONOMER or MetaCyc_FBGN0031005_MONOMER or MetaCyc_FBGN0053147_MONOMER.
- 3'-phosphoadenosine-5'-phosphosulfate + [heparan sulfate]-α-D-glucosamine <=> adenosine 3',5'-bisphosphate + [heparan sulfate]-α-D-N-sulfoglucosamine in the intracellular. MNXR52055_i (EC 2.8.2.8), encoded by MetaCyc_FBGN0020251_MONOMER.
- H(+) + adenosine 3',5'-bisphosphate + L-tyrosine methyl ester 4-sulfate(1-) <=> L-tyrosine methyl ester + 3'-phosphoadenosine-5'-phosphosulfate in the intracellular. 3'-Phosphoadenylylsulfate:L-tyrosine-methyl-ester sulfotransferase (EC 2.8.2.9), encoded by MetaCyc_FBGN0034888_MONOMER.
- H(+) + [chondroitin]-6-O-sulfo-N-acetylgalactosamine + adenosine 3',5'-bisphosphate <=> 3'-phosphoadenosine-5'-phosphosulfate + [chondroitin]-N-acetyl-galactosamine in the intracellular. MNXR20220_i (EC 2.8.2.17), encoded by MetaCyc_FBGN0032618_MONOMER or MetaCyc_FBGN0031826_MONOMER.
- H(+) + adenosine 3',5'-bisphosphate + [chondroitin]-4-O-sulfo-N-acetylgalactosamine <=> 3'-phosphoadenosine-5'-phosphosulfate + [chondroitin]-N-acetyl-galactosamine in the intracellular. MNXR20219_i (EC 2.8.2.5), encoded by MetaCyc_FBGN0032618_MONOMER or MetaCyc_FBGN0003089_MONOMER.
- H2O + [chondroitin]-4-O-sulfo-N-acetylgalactosamine <=> H(+) + [chondroitin]-N-acetyl-galactosamine + sulfate in the intracellular. MNXR19698_i (EC 3.1.6.12), encoded by MetaCyc_FBGN0036765_MONOMER or MetaCyc_FBGN0036768_MONOMER or MetaCyc_FBGN0052191_MONOMER or MetaCyc_FBGN0033763_MONOMER.
- H2O + N-sulfo-D-glucosamine(1-) <=> 2-ammonio-2-deoxy-D-glucopyranose + sulfate in the intracellular. N-Sulfo-D-glucosamine sulfohydrolase (EC 3.10.1.1), encoded by MetaCyc_FBGN0038660_MONOMER.
- H(+) + sulfate + heparin glucosamine <=> [heparan sulfate]-α-N-acetyl-D-glucosamine-6-O-sulfate + H2O in the intracellular. MNXR61671_i (EC 3.1.6.14), encoded by MetaCyc_FBGN0040271_MONOMER or MetaCyc_FBGN0033836_MONOMER or MetaCyc_FBGN0050059_MONOMER.
- H2O + [heparan-sulfate]-2-O-sulfo-α-L-iduronate <=> H(+) + sulfate + [heparan-sulfate]-α-L-iduronate in the intracellular. MNXR49055_i (EC 3.1.6.13), encoded by MetaCyc_FBGN0035445_MONOMER.
- N-desulfoheparin + 3'-phosphoadenosine-5'-phosphosulfate <=> heparin + adenosine-3',5'-bisphosphate: C10H15N5O10P2 in the intracellular. DESULFOHEPARIN-SULFOTRANSFERASE-RXN, encoded by MetaCyc_FBGN0020251_MONOMER.
- H(+) + dopamine 3-O-sulfate + adenosine 3',5'-bisphosphate <=> dopamine + 3'-phosphoadenosine-5'-phosphosulfate in the intracellular. MNXR1767_i (EC 2.8.2.1), encoded by MetaCyc_FBGN0037665_MONOMER.
- tyramine <=> dopamine in the intracellular. MNXR24101_i, no gene assigned.
- 3'-phosphoadenosine-5'-phosphosulfate + a [protein]-L-tyrosine <=> a protein L-tyrosine-O-sulfate + adenosine 3',5'-bisphosphate in the intracellular. MNXR20667_i (EC 2.8.2.20), encoded by MetaCyc_FBGN0086674_MONOMER.
- H2O + adenosine 3',5'-bisphosphate <=> AMP + phosphate in the intracellular. Adenosine 3',5'-bisphosphate 3'-phosphohydrolase (EC 3.1.3.7), encoded by MetaCyc_FBGN0030465_MONOMER or MetaCyc_FBGN0039698_MONOMER.
- dioxygen + L-tyrosine zwitterion <=> L-dopaquinone zwitterion + H2O in the intracellular. MNXR26404_i (EC 1.14.18.1), encoded by MetaCyc_FBGN0000165_MONOMER or MetaCyc_FBGN0000487_MONOMER or MetaCyc_FBGN0033367_MONOMER.
- H(+) + (-)-sophorol + NADPH <=> NADP(+) + (3R)-3-(6-hydroxy-2H-1,3-benzodioxol-5-yl)-3,4-dihydro-2H-1-benzopyran-4,7-diol in the intracellular. MNXR63217_i (EC 1.1.1.246), no gene assigned.
- 2 H(+) + glutarate(2-) + NADPH <=> 5-oxopentanoate + H2O + NADP(+) in the intracellular. MNXR23099_i (EC 1.2.1.-), no gene assigned.
- H(+) + NADPH + a 3-oxoacyl-[acp] <=> NADP(+) + a (3R)-3-hydroxyacyl-[acyl-carrier protein] in the intracellular. MNXR19616_i (EC 1.1.1.100), no gene assigned.
- H2O + a trans-2-enoyl-[acyl-carrier protein] <=> a (3R)-3-hydroxyacyl-[acyl-carrier protein] in the intracellular. MNXR19611_i (EC 4.2.1.59), no gene assigned.
- H(+) + NADPH + a 3-oxo-decanoyl-[acp] <=> NADP(+) + an (R)-3-hydroxydecanoyl-[acp] in the intracellular. MNXR23871_i (EC 1.1.1.100), no gene assigned.
- an (R)-3-hydroxydecanoyl-[acp] <=> a trans-Δ2-decenoyl-[acp] + H2O in the intracellular. FABAUNSATDEHYDR-RXN, no gene assigned.
- a cis-Δ3-decenoyl-[acp] <=> a trans-Δ2-decenoyl-[acp] in the intracellular. MNXR20037_i (EC 5.3.3.14), no gene assigned.
- H(+) + NADPH + a trans-Δ2-decenoyl-[acp] <=> NADP(+) + a decanoyl-[acp] in the intracellular. MNXR23872_i (EC 1.3.1.39), no gene assigned.
- CO(2) + a 3-oxo-dodecanoyl-[acp] + holo-[acyl-carrier protein] <=> a decanoyl-[acp] + a malonyl-[acp] in the intracellular. MNXR37883_i (EC 2.3.1.41), encoded by MetaCyc_FBGN0037356_MONOMER or MetaCyc_FBGN0042627_MONOMER.
- H(+) + NADH(2-) + a trans-Δ2-decenoyl-[acp] <=> a decanoyl-[acp] + NAD(+) in the intracellular. MNXR23951_i (EC 1.3.1.9), no gene assigned.
- H(+) + NADH(2-) + a trans hexadecenoyl-[acp] <=> a palmitoyl-[acp] + NAD(+) in the intracellular. MNXR23954_i (EC 1.3.1.9), no gene assigned.
- H(+) + NADPH + a trans hexadecenoyl-[acp] <=> a palmitoyl-[acp] + NADP(+) in the intracellular. MNXR23883_i (EC 1.3.1.39), no gene assigned.
- H2O + a palmitoyl-[acp] <=> H(+) + palmitate + holo-[acyl-carrier protein] in the intracellular. MNXR37887_i (EC 3.1.2.14), no gene assigned.
- CO(2) + a 3-oxoacyl-[acp] + holo-[acyl-carrier protein] <=> a 2,3,4-saturated fatty acyl-[acp] + a malonyl-[acp] in the intracellular. MNXR36837_i (EC 2.3.1.41), encoded by MetaCyc_FBGN0037356_MONOMER or MetaCyc_FBGN0042627_MONOMER.
- H(+) + a trans-2-enoyl-[acyl-carrier protein] + NADPH <=> NADP(+) + a 2,3,4-saturated fatty acyl-[acp] in the intracellular. MNXR20331_i (EC 1.3.1.10), no gene assigned.
- H(+) + NADH(2-) + a trans-2-enoyl-[acyl-carrier protein] <=> a 2,3,4-saturated fatty acyl-[acp] + NAD(+) in the intracellular. MNXR20330_i (EC 1.3.1.9), no gene assigned.
- H(+) + NADH(2-) + a [pyruvate dehydrogenase E2 protein] N6-lipoyl-L-lysine <=> a [pyruvate dehydrogenase E2 protein] N6-dihydrolipoyl-L-lysine + NAD(+) in the intracellular. MNXR24110_i (EC 1.8.1.4), encoded by MetaCyc_FBGN0005397_MONOMER or MetaCyc_FBGN0022625_MONOMER or MetaCyc_FBGN0005675_MONOMER or MetaCyc_FBGN0022626_MONOMER or MetaCyc_FBGN0036762_MONOMER.
- CoA + a [pyruvate dehydrogenase E2 protein] N6-S-acetyldihydrolipoyl-L-lysine <=> a [pyruvate dehydrogenase E2 protein] N6-dihydrolipoyl-L-lysine + acetyl-CoA(4-) in the intracellular. MNXR24111_i (EC 2.3.1.12), encoded by MetaCyc_FBGN0031912_MONOMER.
- (R)-citramalyl-CoA <=> acetyl-CoA(4-) + pyruvate in the intracellular. RXN-8967, no gene assigned.
- a biotinylated [BCCP dimer] + malonyl-CoA <=> a carboxylated-biotinylated [BCCP dimer] + acetyl-CoA(4-) in the intracellular. MNXR63875_i (EC 6.4.1.2), no gene assigned.
- H(+) + a carboxylated-biotinylated [BCCP dimer] + ADP + phosphate <=> ATP + bicarbonate + a biotinylated [BCCP dimer] in the intracellular. MNXR20175_i (EC 6.3.4.14), no gene assigned.
- acetyl-CoA(4-) + MNXM94345_i <=> an acetylated histone + CoA in the intracellular. MNXR61978_i (EC 2.3.1.48), encoded by MetaCyc_FBGN0031604_MONOMER or MetaCyc_FBGN0029813_MONOMER or MetaCyc_FBGN0024362_MONOMER or MetaCyc_FBGN0020887_MONOMER or MetaCyc_FBGN0015610_MONOMER or MetaCyc_FBGN0014340_MONOMER or MetaCyc_FBGN0015624_MONOMER or MetaCyc_FBGN0026080_MONOMER or MetaCyc_FBGN0030891_MONOMER or MetaCyc_FBGN0027620_MONOMER or MetaCyc_FBGN0037376_MONOMER or MetaCyc_FBGN0037555_MONOMER or MetaCyc_FBGN0039585_MONOMER or MetaCyc_FBGN0053520_MONOMER or MetaCyc_FBGN0020388_MONOMER or MetaCyc_FBGN0034975_MONOMER or MetaCyc_FBGN0028387_MONOMER or MetaCyc_FBGN0032321_MONOMER.
- N(6)-acetyl-L-lysine zwitterion + a deacetylated histone <=> an acetylated histone in the intracellular. MNXR19964_i (EC 3.5.1.98), encoded by MetaCyc_FBGN0015610_MONOMER or MetaCyc_FBGN0041210_MONOMER or MetaCyc_FBGN0026428_MONOMER or MetaCyc_FBGN0015805_MONOMER or MetaCyc_FBGN0010825_MONOMER or MetaCyc_FBGN0051119_MONOMER or MetaCyc_FBGN0025825_MONOMER or MetaCyc_FBGN0024291_MONOMER.
- CoA + CO(2) + an acetoacetyl-[acp] <=> acetyl-CoA(4-) + a malonyl-[acp] in the intracellular. MNXR19386_i (EC 2.3.1.180), no gene assigned.
- malonyl-CoA + holo-[acyl-carrier protein] <=> CoA + a malonyl-[acp] in the intracellular. RXN-9727, encoded by MetaCyc_FBGN0042627_MONOMER or MetaCyc_FBGN0036691_MONOMER.
- a cis-Δ3-decenoyl-[acp] + a malonyl-[acp] <=> a 3-oxo-cis-Δ5-dodecenoyl-[acp] + CO(2) + holo-[acyl-carrier protein] in the intracellular. MNXR37931_i, encoded by MetaCyc_FBGN0042627_MONOMER.
- H(+) + a 3-oxo-cis-Δ5-dodecenoyl-[acp] + NADPH <=> a 3R-hydroxy cis Δ5-dodecenoyl-[acp] + NADP(+) in the intracellular. MNXR24130_i (EC 1.1.1.100), no gene assigned.
- a trans-Δ3-cis-Δ5-dodecenoyl-[acp] + H2O <=> a 3R-hydroxy cis Δ5-dodecenoyl-[acp] in the intracellular. MNXR24131_i (EC 4.2.1.59), no gene assigned.
- H(+) + a 3-oxo-stearoyl-[acp] + NADPH <=> a (R)-3-hydroxystearoyl-[acp] + NADP(+) in the intracellular. MNXR23932_i (EC 1.1.1.100), no gene assigned.
- a trans-octadec-2-enoyl-[acp] + H2O <=> a (R)-3-hydroxystearoyl-[acp] in the intracellular. MNXR23933_i (EC 4.2.1.59), no gene assigned.
- H(+) + NADPH + a trans dodec-2-enoyl-[acp] <=> NADP(+) + a dodecanoyl-[acp] in the intracellular. MNXR23876_i (EC 1.3.1.39), no gene assigned.
- H(+) + NADH(2-) + a trans dodec-2-enoyl-[acp] <=> a dodecanoyl-[acp] + NAD(+) in the intracellular. MNXR23952_i (EC 1.3.1.9), no gene assigned.
- H(+) + a dodecanoyl-[acp] + malonyl-CoA <=> CoA + CO(2) + a 3-oxo-myristoyl-[acp] in the intracellular. MNXR63796_i (EC 2.3.1.41), encoded by MetaCyc_FBGN0037356_MONOMER or MetaCyc_FBGN0042627_MONOMER.
- H(+) + NADPH + a 3-oxo-myristoyl-[acp] <=> NADP(+) + an (3R)-3-hydroxymyristoyl-[acp] in the intracellular. MNXR23878_i (EC 1.1.1.100), no gene assigned.
- H(+) + UDP-2,3-bis(3-hydroxytetradecanoyl)-D-glucosamine(2-) + holo-[acyl-carrier protein] <=> UDP-3-O-[(3R)-3-hydroxytetradecanoyl]-D-glucosamine(1-) + an (3R)-3-hydroxymyristoyl-[acp] in the intracellular. MNXR38093_i (EC 2.3.1.191), no gene assigned.
- H2O + a trans tetradec-2-enoyl-[acp] <=> an (3R)-3-hydroxymyristoyl-[acp] in the intracellular. MNXR23879_i (EC 4.2.1.59), no gene assigned.
- H(+) + an oxidized flavodoxin + NADPH <=> a reduced flavodoxin + NADP(+) in the intracellular. MNXR20356_i (EC 1.18.1.2), encoded by MetaCyc_FBGN0032754_MONOMER or MetaCyc_FBGN0015582_MONOMER.
- H2O + an oxidized flavodoxin + dUTP(3-) <=> UTP (3-) + a reduced flavodoxin in the intracellular. MNXR24364_i, no gene assigned.
- H2O + dATP + an oxidized flavodoxin <=> ATP + a reduced flavodoxin in the intracellular. MNXR24365_i, no gene assigned.
- H2O + dCTP(3-) + an oxidized flavodoxin <=> a reduced flavodoxin + CTP(3-) in the intracellular. MNXR24363_i, no gene assigned.
- H2O + dGTP(3-) + an oxidized flavodoxin <=> a reduced flavodoxin + GTP in the intracellular. MNXR24366_i, no gene assigned.
- H(+) + NADPH + a 3-oxo-palmitoyl-[acp] <=> an (R)-3-hydroxypalmitoyl-[acp] + NADP(+) in the intracellular. MNXR23882_i (EC 1.1.1.100), no gene assigned.
- H2O + a trans hexadecenoyl-[acp] <=> an (R)-3-hydroxypalmitoyl-[acp] in the intracellular. MNXR20008_i (EC 4.2.1.59), no gene assigned.
- H(+) + a trans-Δ3-cis-Δ5-dodecenoyl-[acp] + NADPH <=> a cis-Δ5-dodecenoyl-[acp] + NADP(+) in the intracellular. MNXR24132_i (EC 1.3.1.10), no gene assigned.
- H(+) + NADPH + a 3-oxo-octanoyl-[acp] <=> a (R)-3-hydroxyoctanoyl-[acp] + NADP(+) in the intracellular. MNXR23868_i (EC 1.1.1.100), no gene assigned.
- H2O + a trans oct-2-enoyl-[acp] <=> a (R)-3-hydroxyoctanoyl-[acp] in the intracellular. MNXR20007_i (EC 4.2.1.59), no gene assigned.
- H(+) + an oxidized hemoprotein + NADPH <=> a reduced hemoprotein + NADP(+) in the intracellular. MNXR20581_i (EC 1.6.2.4), encoded by MetaCyc_FBGN0015623_MONOMER.
- H(+) + 3-methyl-2-oxobutanoate + an [apo BCAA dehydrogenase E2 protein] N6-lipoyl-L-lysine <=> an [apo BCAA dehydrogenase E2 protein] N6-S-[2-methylpropanoyl]dihydrolipoyl-L-lysine + CO(2) in the intracellular. MNXR61463_i (EC 1.2.4.4), encoded by MetaCyc_FBGN0039993_MONOMER or MetaCyc_FBGN0037709_MONOMER.
- isobutyryl-CoA + an [apo BCAA dehydrogenase E2 protein] N6-dihydrolipoyl-L-lysine <=> an [apo BCAA dehydrogenase E2 protein] N6-S-[2-methylpropanoyl]dihydrolipoyl-L-lysine + CoA in the intracellular. MNXR19382_i (EC 2.3.1.168), no gene assigned.
- H(+) + pyruvate + a [pyruvate dehydrogenase E2 protein] N6-lipoyl-L-lysine <=> CO(2) + a [pyruvate dehydrogenase E2 protein] N6-S-acetyldihydrolipoyl-L-lysine in the intracellular. MNXR24112_i (EC 1.2.4.1), encoded by MetaCyc_FBGN0028325_MONOMER or MetaCyc_FBGN0029722_MONOMER or MetaCyc_FBGN0039635_MONOMER.
- acetyl-[acyl-carrier protein] + CO(2) <=> a malonyl-[acp] in the intracellular. MNXR20525_i (EC 2.3.1.-), no gene assigned.
- H(+) + a palmitoyl-[acp] + malonyl-CoA <=> a 3-oxo-stearoyl-[acp] + CoA + CO(2) in the intracellular. MNXR63788_i (EC 2.3.1.41), encoded by MetaCyc_FBGN0037356_MONOMER or MetaCyc_FBGN0042627_MONOMER.
- H(+) + a hexanoyl-[acp] + malonyl-CoA <=> CoA + CO(2) + a 3-oxo-octanoyl-[acp] in the intracellular. MNXR63793_i (EC 2.3.1.41), encoded by MetaCyc_FBGN0037356_MONOMER or MetaCyc_FBGN0042627_MONOMER.
- H(+) + an octanoyl-[acp] + malonyl-CoA <=> CoA + CO(2) + a 3-oxo-decanoyl-[acp] in the intracellular. MNXR63794_i (EC 2.3.1.41), encoded by MetaCyc_FBGN0037356_MONOMER or MetaCyc_FBGN0042627_MONOMER.
- 2 H(+) + 2 ferrocytochrome b-561 + CO(2) <=> 2 ferricytochrome b-561 + H2O + carbon monoxide in the intracellular. MNXR61462_i (EC 1.2.2.4), encoded by MetaCyc_FBGN0033764_MONOMER.
- CO(2) + 2 reduced ferredoxin + succinyl-CoA <=> CoA + 2 oxidized ferredoxin + 2-oxoglutarate in the intracellular. MNXR61480_i (EC 1.2.7.3), no gene assigned.
- (6R)-5,10-methylenetetrahydrofolate + reduced ferredoxin <=> 5-methyltetrahydrofolate(2-) + oxidized ferredoxin in the intracellular. METLENETHFRED-FERRE-RXN, no gene assigned.
- 2 H(+) + reduced ferredoxin <=> oxidized ferredoxin + H2 in the intracellular. hydrogen:ferredoxin oxidoreductase (EC 1.12.7.2, 1.12.99.-), encoded by MetaCyc_FBGN0040002_MONOMER.
- reduced ferredoxin + 15,16-dihydrobiliverdin <=> oxidized ferredoxin + (3Z)-phycoerythrobilin in the intracellular. MNXR61466_i (EC 1.3.7.3), no gene assigned.
- reduced ferredoxin + biliverdin(2-) <=> (3Z)-phycocyanobilin + oxidized ferredoxin in the intracellular. MNXR61467_i (EC 1.3.7.5), no gene assigned.
- CoA + 4-methyl-2-oxopentanoate + NAD(+) <=> NADH(2-) + CO(2) + isovaleryl-CoA in the intracellular. MNXR61624_i (EC 1.2.1.-), no gene assigned.
- isovaleryl-CoA + FAD <=> 3-methylcrotonyl-CoA + FADH2 in the intracellular. ISOVALERYL-COA-FAD-RXN, encoded by MetaCyc_FBGN0035911_MONOMER.
- CoA + (S)-3-methyl-2-oxovalerate + NAD(+) <=> NADH(2-) + CO(2) + 2-methylbutanoyl-CoA in the intracellular. (S)-3-methyl-2-oxopentanoate:NAD+ 2-oxidoreductase (CoA-methylbutanoylating) (EC 1.2.1.-, 1.2.1.25), no gene assigned.
- 2-methylbutanoyl-CoA + FAD <=> tiglyl-CoA: C26H42N7O17P3S + FADH2 in the intracellular. 2-MEBUCOA-FAD-RXN, no gene assigned.
- CoA + 3-methyl-2-oxobutanoate + NAD(+) <=> NADH(2-) + CO(2) + isobutyryl-CoA in the intracellular. 3-methyl-2-oxobutanoate:NAD+ oxidoreductase (CoA-mehtylpropanoylating) (EC 1.2.1.25), no gene assigned.
- H(+) + isobutyryl-CoA + FAD <=> H(+) + FADH2 + methylacrylyl-CoA in the intracellular. MNXR62024_i (EC 1.3.8.-), no gene assigned.
- H2O + methylacrylyl-CoA <=> 3-hydroxy-2-methylpropanoyl-CoA(4-) in the intracellular. MNXR62029_i (EC 4.2.1.17), encoded by MetaCyc_FBGN0033761_MONOMER or MetaCyc_FBGN0033879_MONOMER or MetaCyc_FBGN0034191_MONOMER or MetaCyc_FBGN0028479_MONOMER.
- H(+) + CoA + 3-hydroxy-2-isobutyrate <=> 3-hydroxy-2-methylpropanoyl-CoA(4-) + H2O in the intracellular. 3-Hydroxy-2-methylpropanoyl-CoA hydrolase (EC 3.1.2.4), encoded by MetaCyc_FBGN0038326_MONOMER.
- H(+) + NADH(2-) + an [apo BCAA dehydrogenase E2 protein] N6-lipoyl-L-lysine <=> an [apo BCAA dehydrogenase E2 protein] N6-dihydrolipoyl-L-lysine + NAD(+) in the intracellular. MNXR22918_i (EC 1.8.1.4), encoded by MetaCyc_FBGN0005397_MONOMER or MetaCyc_FBGN0022625_MONOMER or MetaCyc_FBGN0005675_MONOMER or MetaCyc_FBGN0022626_MONOMER or MetaCyc_FBGN0036762_MONOMER.
- H(+) + NADH(2-) + a trans-octadec-2-enoyl-[acp] <=> a stearoyl-[acp] + NAD(+) in the intracellular. MNXR23934_i (EC 1.3.1.9), no gene assigned.
- H2O + a stearoyl-[acp] <=> H(+) + stearate + holo-[acyl-carrier protein] in the intracellular. MNXR63775_i (EC 3.1.2.14), no gene assigned.
- a ubiquitin C-terminal thioester + H2O <=> a ubiquitin + holo-[acyl-carrier protein] in the intracellular. MNXR36937_i (EC 3.1.2.15, 3.4.19.12), encoded by MetaCyc_FBGN0035593_MONOMER or MetaCyc_FBGN0000542_MONOMER or MetaCyc_FBGN0029763_MONOMER or MetaCyc_FBGN0029819_MONOMER or MetaCyc_FBGN0030366_MONOMER or MetaCyc_FBGN0030370_MONOMER or MetaCyc_FBGN0030969_MONOMER or MetaCyc_FBGN0031187_MONOMER or MetaCyc_FBGN0005632_MONOMER or MetaCyc_FBGN0028476_MONOMER or MetaCyc_FBGN0038862_MONOMER or MetaCyc_FBGN0039025_MONOMER or MetaCyc_FBGN0039214_MONOMER or MetaCyc_FBGN0011327_MONOMER or MetaCyc_FBGN0013717_MONOMER or MetaCyc_FBGN0016756_MONOMER or MetaCyc_FBGN0035402_MONOMER or MetaCyc_FBGN0035633_MONOMER or MetaCyc_FBGN0036913_MONOMER or MetaCyc_FBGN0052479_MONOMER or MetaCyc_FBGN0028372_MONOMER or MetaCyc_FBGN0033352_MONOMER or MetaCyc_FBGN0033738_MONOMER or MetaCyc_FBGN0033916_MONOMER or MetaCyc_FBGN0034088_MONOMER or MetaCyc_FBGN0050421_MONOMER or MetaCyc_FBGN0010288_MONOMER or MetaCyc_FBGN0032210_MONOMER or MetaCyc_FBGN0032216_MONOMER.
- ATP + a [protein]-L-lysine + a ubiquitin <=> diphosphate(3-) + AMP + a protein-N-ubiquityl-lysine in the intracellular. MNXR24856_i (EC 6.3.2.19), encoded by MetaCyc_FBGN0036332_MONOMER or MetaCyc_FBGN0032956_MONOMER or MetaCyc_FBGN0036666_MONOMER or MetaCyc_FBGN0034483_MONOMER or MetaCyc_FBGN0031896_MONOMER or MetaCyc_FBGN0011241_MONOMER or MetaCyc_FBGN0036127_MONOMER or MetaCyc_FBGN0029113_MONOMER or MetaCyc_FBGN0019917_MONOMER or MetaCyc_FBGN0028395_MONOMER or MetaCyc_FBGN0013351_MONOMER or MetaCyc_FBGN0000173_MONOMER or MetaCyc_FBGN0015374_MONOMER or MetaCyc_FBGN0017418_MONOMER or MetaCyc_FBGN0023528_MONOMER or MetaCyc_FBGN0025638_MONOMER or MetaCyc_FBGN0029983_MONOMER or MetaCyc_FBGN0029996_MONOMER or MetaCyc_FBGN0030145_MONOMER or MetaCyc_FBGN0030386_MONOMER or MetaCyc_FBGN0030600_MONOMER or MetaCyc_FBGN0030674_MONOMER or MetaCyc_FBGN0030809_MONOMER or MetaCyc_FBGN0030863_MONOMER or MetaCyc_FBGN0031107_MONOMER or MetaCyc_FBGN0002431_MONOMER or MetaCyc_FBGN0002932_MONOMER or MetaCyc_FBGN0004436_MONOMER or MetaCyc_FBGN0011217_MONOMER or MetaCyc_FBGN0017456_MONOMER or MetaCyc_FBGN0023423_MONOMER or MetaCyc_FBGN0025781_MONOMER or MetaCyc_FBGN0027512_MONOMER or MetaCyc_FBGN0037277_MONOMER or MetaCyc_FBGN0037760_MONOMER or MetaCyc_FBGN0037808_MONOMER or MetaCyc_FBGN0037987_MONOMER or MetaCyc_FBGN0038175_MONOMER or MetaCyc_FBGN0038515_MONOMER or MetaCyc_FBGN0039767_MONOMER or MetaCyc_FBGN0003691_MONOMER or MetaCyc_FBGN0015321_MONOMER or MetaCyc_FBGN0027936_MONOMER or MetaCyc_FBGN0035207_MONOMER or MetaCyc_FBGN0035455_MONOMER or MetaCyc_FBGN0035584_MONOMER or MetaCyc_FBGN0035601_MONOMER or MetaCyc_FBGN0035853_MONOMER or MetaCyc_FBGN0035953_MONOMER or MetaCyc_FBGN0036516_MONOMER or MetaCyc_FBGN0036558_MONOMER or MetaCyc_FBGN0040291_MONOMER or MetaCyc_FBGN0041100_MONOMER or MetaCyc_FBGN0041171_MONOMER or MetaCyc_FBGN0061469_MONOMER or MetaCyc_FBGN0259174_MONOMER or MetaCyc_FBGN0002791_MONOMER or MetaCyc_FBGN0015509_MONOMER or MetaCyc_FBGN0013969_MONOMER or MetaCyc_FBGN0023143_MONOMER or MetaCyc_FBGN0025186_MONOMER or MetaCyc_FBGN0026316_MONOMER or MetaCyc_FBGN0029006_MONOMER or MetaCyc_FBGN0033260_MONOMER or MetaCyc_FBGN0033544_MONOMER or MetaCyc_FBGN0034410_MONOMER or MetaCyc_FBGN0034863_MONOMER or MetaCyc_FBGN0034904_MONOMER or MetaCyc_FBGN0034970_MONOMER or MetaCyc_FBGN0034989_MONOMER or MetaCyc_FBGN0041174_MONOMER or MetaCyc_FBGN0044020_MONOMER or MetaCyc_FBGN0001980_MONOMER or MetaCyc_FBGN0003557_MONOMER or MetaCyc_FBGN0011230_MONOMER or MetaCyc_FBGN0015320_MONOMER or MetaCyc_FBGN0027052_MONOMER or MetaCyc_FBGN0027609_MONOMER or MetaCyc_FBGN0028467_MONOMER or MetaCyc_FBGN0028913_MONOMER or MetaCyc_FBGN0031331_MONOMER or MetaCyc_FBGN0031384_MONOMER or MetaCyc_FBGN0032208_MONOMER or MetaCyc_FBGN0032467_MONOMER or MetaCyc_FBGN0032635_MONOMER or MetaCyc_FBGN0032863_MONOMER.
- Dimethylallyl diphosphate + genistein <=> diphosphate(3-) + isowighteone in the intracellular. MNXR63384_i (EC 2.5.1.-), encoded by MetaCyc_FBGN0019662_MONOMER or MetaCyc_FBGN0025373_MONOMER.
- 2'-deoxyribonucleoside triphosphate + DNA <=> diphosphate(3-) + DNA in the intracellular. Deoxynucleoside triphosphate:DNA deoxynucleotidyltransferase (EC 2.7.7.31, 2.7.7.49, 2.7.7.7), encoded by MetaCyc_FBGN0025875_MONOMER or MetaCyc_FBGN0044824_MONOMER or MetaCyc_FBGN0014966_MONOMER or MetaCyc_FBGN0042685_MONOMER or MetaCyc_FBGN0043491_MONOMER or MetaCyc_FBGN0044342_MONOMER or MetaCyc_FBGN0043847_MONOMER or MetaCyc_FBGN0044352_MONOMER or MetaCyc_FBGN0069341_MONOMER or MetaCyc_FBGN0047008_MONOMER or MetaCyc_FBGN0045962_MONOMER or MetaCyc_FBGN0044441_MONOMER or MetaCyc_FBGN0027380_MONOMER or MetaCyc_FBGN0062541_MONOMER or MetaCyc_FBGN0041612_MONOMER or MetaCyc_FBGN0043876_MONOMER or MetaCyc_FBGN0014072_MONOMER or MetaCyc_FBGN0045864_MONOMER or MetaCyc_FBGN0041726_MONOMER or MetaCyc_FBGN0016699_MONOMER or MetaCyc_FBGN0066076_MONOMER or MetaCyc_FBGN0024790_MONOMER or MetaCyc_FBGN0040265_MONOMER or MetaCyc_FBGN0043882_MONOMER or MetaCyc_FBGN0063780_MONOMER or MetaCyc_FBGN0063915_MONOMER or MetaCyc_FBGN0041633_MONOMER or MetaCyc_FBGN0046700_MONOMER or MetaCyc_FBGN0024270_MONOMER or MetaCyc_FBGN0027622_MONOMER or MetaCyc_FBGN0043053_MONOMER or MetaCyc_FBGN0061482_MONOMER or MetaCyc_FBGN0043781_MONOMER or MetaCyc_FBGN0020418_MONOMER or MetaCyc_FBGN0044506_MONOMER or MetaCyc_FBGN0015952_MONOMER or MetaCyc_FBGN0014453_MONOMER or MetaCyc_FBGN0045761_MONOMER or MetaCyc_FBGN0002905_MONOMER or MetaCyc_FBGN0030049_MONOMER or MetaCyc_FBGN0004407_MONOMER or MetaCyc_FBGN0037470_MONOMER or MetaCyc_FBGN0001341_MONOMER or MetaCyc_FBGN0034726_MONOMER or MetaCyc_FBGN0017549_MONOMER or MetaCyc_FBGN0002891_MONOMER or MetaCyc_FBGN0259676_MONOMER or MetaCyc_FBGN0037141_MONOMER or MetaCyc_FBGN0036995_MONOMER or MetaCyc_FBGN0035644_MONOMER or MetaCyc_FBGN0027903_MONOMER or MetaCyc_FBGN0012066_MONOMER or MetaCyc_FBGN0011762_MONOMER or MetaCyc_FBGN0259113_MONOMER or MetaCyc_FBGN0039251_MONOMER or MetaCyc_FBGN0037554_MONOMER or MetaCyc_FBGN0020756_MONOMER or MetaCyc_FBGN0005696_MONOMER or MetaCyc_FBGN0004406_MONOMER.
- DNA <=> DNA + a nucleoside monophosphate in the intracellular. MNXR36846_i (EC 3.1.11.2), encoded by MetaCyc_FBGN0026778_MONOMER.
- H(+) + a nucleoside monophosphate <=> a nucleoside 3',5'-cyclic phosphate + H2O in the intracellular. 3',5'-Cyclic-nucleotide 5'-nucleotidohydrolase (EC 3.1.4.17), encoded by MetaCyc_FBGN0034886_MONOMER or MetaCyc_FBGN0000479_MONOMER or MetaCyc_FBGN0038237_MONOMER or MetaCyc_FBGN0034512_MONOMER or MetaCyc_FBGN0259225_MONOMER.
- H2O + a nucleoside monophosphate <=> ribonucleoside + phosphate in the intracellular. 5'-ribonucleotide phosphohydrolase (EC 3.1.3.31, 3.1.3.5), encoded by MetaCyc_FBGN0052549_MONOMER or MetaCyc_FBGN0259101_MONOMER or MetaCyc_FBGN0033538_MONOMER or MetaCyc_FBGN0034225_MONOMER.
- H2O + a nucleotide <=> ribonucleoside + phosphate in the intracellular. Nucleotide phosphohydrolase (EC 3.1.3.31), encoded by MetaCyc_FBGN0031459_MONOMER.
- H2O + ribonucleoside diphosphate <=> H(+) + a nucleoside monophosphate + phosphate in the intracellular. MNXR37219_i (EC 3.6.1.6), encoded by MetaCyc_FBGN0037900_MONOMER or MetaCyc_FBGN0024947_MONOMER.
- a nucleoside monophosphate <=> RNase II degradation substrate mRNA in the intracellular. MNXR36848_i (EC 3.1.13.1), encoded by MetaCyc_FBGN0035111_MONOMER.
- Dimethylallyl diphosphate + 2'-Hydroxygenistein <=> diphosphate(3-) + Luteone in the intracellular. MNXR63317_i (EC 2.5.1.-), encoded by MetaCyc_FBGN0019662_MONOMER or MetaCyc_FBGN0025373_MONOMER.
- trans,trans,cis-Geranylgeranyl diphosphate + Isopentenyl diphosphate <=> ditrans,dicis-Pentaprenyl diphosphate + diphosphate(3-) in the intracellular. RXN-8993, no gene assigned.
- a tRNA: + Isopentenyl diphosphate <=> diphosphate(3-) + a tRNA containing N6-dimethylallyladenosine in the intracellular. TRNA-ISOPENTENYLTRANSFERASE-RXN, encoded by MetaCyc_FBGN0043799_MONOMER.
- cis-prenyl-tRNA <=> a tRNA containing N6-dimethylallyladenosine in the intracellular. MNXR22621_i, no gene assigned.
- Dimethylallyl diphosphate + 2'-Hydroxygenistein <=> diphosphate(3-) + Licoisoflavone A in the intracellular. MNXR63383_i (EC 2.5.1.-), encoded by MetaCyc_FBGN0019662_MONOMER or MetaCyc_FBGN0025373_MONOMER.
- diphosphate(3-) + RNA <=> RNA + ribonucleoside triphosphate in the intracellular. MNXR14612_i (EC 2.7.7.48, 2.7.7.6), encoded by MetaCyc_FBGN0043066_MONOMER or MetaCyc_FBGN0015368_MONOMER or MetaCyc_FBGN0003277_MONOMER or MetaCyc_FBGN0030687_MONOMER or MetaCyc_FBGN0003275_MONOMER or MetaCyc_FBGN0003276_MONOMER or MetaCyc_FBGN0004855_MONOMER or MetaCyc_FBGN0038057_MONOMER or MetaCyc_FBGN0038601_MONOMER or MetaCyc_FBGN0038903_MONOMER or MetaCyc_FBGN0038951_MONOMER or MetaCyc_FBGN0039218_MONOMER or MetaCyc_FBGN0051155_MONOMER or MetaCyc_FBGN0053520_MONOMER or MetaCyc_FBGN0028402_MONOMER or MetaCyc_FBGN0036188_MONOMER or MetaCyc_FBGN0036775_MONOMER or MetaCyc_FBGN0037121_MONOMER or MetaCyc_FBGN0004463_MONOMER or MetaCyc_FBGN0019938_MONOMER or MetaCyc_FBGN0033571_MONOMER or MetaCyc_FBGN0061361_MONOMER or MetaCyc_FBGN0061362_MONOMER or MetaCyc_FBGN0003278_MONOMER or MetaCyc_FBGN0013531_MONOMER or MetaCyc_FBGN0026373_MONOMER or MetaCyc_FBGN0031300_MONOMER or MetaCyc_FBGN0031657_MONOMER or MetaCyc_FBGN0032634_MONOMER or MetaCyc_FBGN0042092_MONOMER or MetaCyc_FBGN0086447_MONOMER.